148942.549 (emmamglass/PATHGENN): Purine metabolism
Organism: Streptococcus equi subsp. equi
76 reactions and 58 genes.
The model file names no subsystems; reactions are grouped by the subsystem or pathway that their identifiers have in BiGG, VMH, KEGG or MetaCyc, so a group may be only a fragment of its pathway.
The model names genes by KEGG entries, such as mmal:CKJ54_13250. These are probably homologs, not this organism's own genes.

- APS + ATP => Sulfate + AppppA + H+ in the cytosol. APS:ATP adenylyltransferase (EC 2.7.7.53), encoded by mmal:CKJ54_13250.
- ATP + ADP => Phosphate + H+ + AppppA in the cytosol. ADP:ATP adenylyltransferase (EC 2.7.7.53), encoded by mmal:CKJ54_13250.
- 5'-Phosphoribosyl-4-carboxy-5-aminoimidazole + ATP + L-Aspartate => SAICAR + ADP + Phosphate + 2 H+ in the cytosol. Phosphoribosylaminoimidazole-Succinocarboxamide Synthetase (EC 6.3.2.6), encoded by sez:Sez_0023.
- SAICAR <=> AICAR + Fumarate in the cytosol. 6-N-(1,2-Dicarboxyethyl)Amp Amp-Lyase (EC 4.3.2.2), encoded by seq:SZO_00380.
- Adenylosuccinate <=> AMP + Fumarate in the cytosol. 6-N-(1,2-dicarboxyethyl)AMP AMP-lyase (EC 4.3.2.2), encoded by seq:SZO_00380.
- 10-Formyltetrahydrofolate + AICAR <=> FAICAR + Tetrahydrofolate in the cytosol. 10-Formyltetrahydrofolate:5'-phosphoribosyl-5-amino-4- (EC 2.1.2.3), encoded by seu:SEQ_0030.
- 10-Formyltetrahydrofolate + GAR <=> H+ + Tetrahydrofolate + N-Formyl-GAR in the cytosol. Phosphoribosylglycinamide Formyltransferase (EC 2.1.2.2), encoded by sezo:SeseC_00033.
- N-Formyl-GAR + H2O + ATP + L-Glutamine => ADP + Phosphate + L-Glutamate + H+ + 5'-Phosphoribosylformylglycinamidine in the cytosol. Phosphoribosylformylglycinamidine Synthase (EC 6.3.5.3), encoded by seq:SZO_00260.
- 5'-Phosphoribosylformylglycinamidine + ATP <=> AIR + ADP + Phosphate + H+ in the cytosol. Phosphoribosylformylglycinamidine Cyclo-Ligase (EC 6.3.3.1), encoded by erm:EYR00_11420 or sezo:SeseC_00031.
- ATP + H2CO3 + AIR => 5-phosphoribosyl-5-carboxyaminoimidazole + ADP + Phosphate + 2 H+ in the cytosol. 5-Amino-1-(5-Phospho-D-Ribosyl)Imidazole:Carbon-Dioxide Ligase (Adp-Forming) (EC 6.3.4.18), encoded by sez:Sez_0032.
- FAICAR => H2O + IMP in the cytosol. IMP 1,2-hydrolase (decyclizing) (EC 2.1.2.3, 3.5.4.10), encoded by seu:SEQ_0030.
- GTP + L-Aspartate + IMP => GDP + Adenylosuccinate + Phosphate + 2 H+ in the cytosol. ADENYLOSUCCINATE-SYNTHASE-RXN (EC 6.3.4.4), encoded by sez:Sez_1816.
- H2O + NAD + IMP <=> XMP + NADH + H+ in the cytosol. IMP dehydrogenase (EC 1.1.1.205), encoded by seu:SEQ_2230.
- H2O + XMP => Xanthosine + Phosphate in the cytosol. Xanthosine 5'-Phosphate Phosphohydrolase (EC 3.1.3.5), encoded by bcir:C2I06_22655 or sequ:Q426_05275 or paee:R70331_06225 or seu:SEQ_1278.
- ATP + NH3 + XMP => PPi + AMP + 3 H+ + GMP in the cytosol. Gmp Synthetase (EC 6.3.4.1, 6.3.5.2), encoded by sequ:Q426_04045.
- H2O + GMP <=> Phosphate + Guanosine in the cytosol. 5'-AMP nucleotidase (EC 3.1.3.5), encoded by bcir:C2I06_22655 or sequ:Q426_05275 or paee:R70331_06225 or seu:SEQ_1278.
- ATP + H+ + GMP <=> ADP + GDP in the cytosol. Guanylate Kinase (EC 2.7.4.8), encoded by sez:Sez_1562.
- NADPH + 2 H+ + GMP => NADP + NH3 + IMP in the cytosol. Inosine-5'-Phosphate:Nadp+ Oxidoreductase (Aminating) (EC 1.6.6.8, 1.7.1.7), encoded by seu:SEQ_1153.
- H2O + IMP <=> Phosphate + Inosine in the cytosol. 5'-AMP nucleotidase (EC 3.1.3.5, 3.1.3.99), encoded by bcir:C2I06_22655 or sequ:Q426_05275 or paee:R70331_06225 or seu:SEQ_1278.
- Adenosine + H2O + H+ <=> NH3 + Inosine in the cytosol. Adenosine Deaminase (EC 3.5.4.4), encoded by seq:SZO_12050.
- H2O + ATP + L-Glutamine + XMP => PPi + AMP + L-Glutamate + 3 H+ + GMP in the cytosol. GMP synthase (EC 6.3.5.2), encoded by sequ:Q426_04045.
- PPi + APS => ATP + Sulfate in the cytosol. Sulfate Adenylyltransferase (EC 2.7.7.4), encoded by gur:Gura_3828 or fer:FNB15_04195 or rpe:RPE_1761 or dvn:HQ394_03370 or bvl:BF3285c1_0489.
- ATP + APS <=> 3-phosphoadenylylsulfate + ADP + H+ in the cytosol. Adenylylsulfate Kinase (EC 2.7.1.25), encoded by gur:Gura_3828 or fer:FNB15_04195 or rpe:RPE_1761 or dvn:HQ394_03370 or bvl:BF3285c1_0489.
- ATP + trdrd <=> dATP + H2O + trdox in the cytosol. 2'-Deoxyadenosine 5'-Triphosphate:Oxydized-Thioredoxin 2'-Oxidoreductase (EC 1.17.4.2), encoded by cfm:BJL90_04050.
- ATP + dADP <=> ADP + dATP in the cytosol. Dadp Phosphotransferase (EC 2.7.4.6), encoded by sez:Sez_1070.
- Phosphoenolpyruvate + H+ + dADP <=> Pyruvate + dATP in the cytosol. dATP:pyruvate 2-O-phosphotransferase (EC 2.7.1.40), encoded by sez:Sez_0882.
- GDP + Phosphoenolpyruvate + H+ <=> Pyruvate + GTP in the cytosol. GTP:pyruvate 2-O-phosphotransferase (EC 2.7.1.40), encoded by sez:Sez_0882.
- Phosphoenolpyruvate + H+ + dGDP <=> Pyruvate + dGTP in the cytosol. dATP:pyruvate O2-phosphotransferase (EC 2.7.1.40), encoded by sez:Sez_0882.
- GTP + trdrd <=> dGTP + H2O + trdox in the cytosol. 2'-Deoxyguanosine 5'-Triphosphate:Oxydized-Thioredoxin 2'-Oxidoreductase (EC 1.17.4.2), encoded by cfm:BJL90_04050.
- H2O + dGTP => dGMP + PPi + 2 H+ in the cytosol. 2'-Deoxyguanosine 5'-triphosphate diphosphohydrolase (EC 3.6.1.-, 3.6.1.19), encoded by sez:Sez_1646 or ntr:B0W44_04475.
- H2O + dGMP => Deoxyguanosine + Phosphate in the cytosol. 2'-Deoxyguanosine 5'-monophosphate phosphohydrolase (EC 3.1.3.5), encoded by bcir:C2I06_22655 or sequ:Q426_05275 or paee:R70331_06225 or seu:SEQ_1278.
- ATP + H+ + dGMP <=> ADP + dGDP in the cytosol. Dgmp Phosphotransferase (EC 2.7.4.12, 2.7.4.8), encoded by sez:Sez_1562.
- GDP + trdrd <=> dGDP + H2O + trdox in the cytosol. 2'-Deoxyguanosine 5'-diphosphate:oxidized-thioredoxin (EC 1.17.4.1), encoded by seq:SZO_14720 or seq:SZO_14700 or abi:Aboo_1160 or seq:SZO_11950 or jpo:G7058_09485 or seq:SZO_11940.
- ATP + dGDP <=> ADP + dGTP in the cytosol. Dgdp Phosphotransferase (EC 2.7.4.6), encoded by sez:Sez_1070.
- ADP + trdrd <=> dADP + H2O + trdox in the cytosol. 2'-Deoxyadenosine 5'-diphosphate:oxidized-thioredoxin (EC 1.17.4.1), encoded by seq:SZO_14720 or seq:SZO_14700 or abi:Aboo_1160 or seq:SZO_11950 or jpo:G7058_09485 or seq:SZO_11940.
- ATP + H+ + dAMP <=> ADP + dADP in the cytosol. Atp:Damp Phosphotransferase (EC 2.7.4.11, 2.7.4.3), encoded by seq:SZO_00710.
- XTP + H2O => PPi + 2 H+ + XMP in the cytosol. XTP pyrophosphohydrolase (EC 3.6.1.-, 3.6.1.19, 3.6.1.66), encoded by sez:Sez_1646 or ntr:B0W44_04475.
- H2O + GTP => GMP + PPi + 2 H+ in the cytosol. GTP diphosphohydrolase (diphosphate-forming) (EC 3.6.1.19, 3.6.1.8), encoded by sez:Sez_1646 or ntr:B0W44_04475.
- ATP + GTP <=> Guanosine 5'-triphosphate,3'-diphosphate + AMP + 2 H+ in the cytosol. Gtp Diphosphokinase (EC 2.7.6.5), encoded by seq:SZO_09210 or seq:SZO_01910.
- H2O + Guanosine 5'-triphosphate,3'-diphosphate => Phosphate + H+ + Guanosine 3',5'-bis(diphosphate) in the cytosol. Guanosine-5'-Triphosphate,3'-Diphosphate Pyrophosphatase (EC 3.6.1.11, 3.6.1.40), encoded by tav:G4V39_10830.
- Guanosine 3',5'-bis(diphosphate) + H2O => PPi + GDP in the cytosol. Guanosine-3',5'-bis(diphosphate) 3'-pyrophosphohydrolase (EC 3.1.7.2), encoded by seq:SZO_01910.
- 2',3'-Cyclic GMP + H2O <=> Gp + H+ in the cytosol. 2',3'-Cyclic GMP 3'-nucleotidohydrolase (EC 3.1.4.16), encoded by bcir:C2I06_22655.
- H2O + Gp => Guanosine + Phosphate in the cytosol. 3'-nucleotidase (GMP) (EC 3.1.3.6), encoded by bcir:C2I06_22655.
- 2',3'-Cyclic AMP + H2O <=> 3'-AMP + H+ in the cytosol. 2',3'-Cyclic AMP 3'-nucleotidohydrolase (EC 3.1.4.16), encoded by bcir:C2I06_22655.
- H2O + 3'-AMP => Phosphate + Adenosine in the cytosol. 3'-Adenosine monophosphate phosphohydrolase (EC 3.1.3.6), encoded by bcir:C2I06_22655.
- Phosphate + Adenosine <=> Adenine + Ribose 1-phosphate in the cytosol. Purine Nucleoside Phosphorylase (EC 2.4.2.1), encoded by seq:SZO_08090.
- PRPP + Adenine => PPi + AMP + H+ in the cytosol. ADENPRIBOSYLTRAN-RXN (EC 2.4.2.7, 2.4.2.8), encoded by syf:Synpcc7942_2454 or sez:Sez_0013 or sez:Sez_1244.
- Adenine + deoxyribose-1-phosphate => Phosphate + Deoxyadenosine in the cytosol. Deoxyadenosine:orthophosphate ribosyltransferase (EC 2.4.2.1), encoded by seq:SZO_08090.
- Deoxyadenosine + H2O + H+ <=> Deoxyinosine + NH3 in the cytosol. Deoxyadenosine Aminohydrolase (EC 3.5.4.4), encoded by seq:SZO_12050.
- ATP + Deoxyadenosine <=> ADP + H+ + dAMP in the cytosol. ATP:deoxyadenosine 5'-phosphotransferase (EC 2.7.1.76), encoded by ldb:Ldb2196.
- dAMP + H2O => Phosphate + Deoxyadenosine in the cytosol. 2'-Deoxyadenosine 5'-monophosphate phosphohydrolase (EC 3.1.3.5), encoded by bcir:C2I06_22655 or sequ:Q426_05275 or paee:R70331_06225 or seu:SEQ_1278.
- HYXN + Ribose 1-phosphate => Phosphate + Inosine in the cytosol. Inosine:Phosphate Alpha-D-Ribosyltransferase (EC 2.4.2.1, 2.4.2.15), encoded by seq:SZO_08090.
- XAN + Ribose 1-phosphate => Phosphate + Xanthosine in the cytosol. Xanthosine:Orthophosphate Ribosyltransferase (EC 2.4.2.-, 2.4.2.1), encoded by seq:SZO_08090.
- Guanine + Ribose 1-phosphate => Phosphate + Guanosine in the cytosol. Purine Nucleoside Phosphorylase (EC 2.4.2.1, 2.4.2.15), encoded by seq:SZO_08090.
- H2O + AMP => Phosphate + Adenosine in the cytosol. 5'-Nucleotidase (EC 3.1.3.5), encoded by bcir:C2I06_22655 or sequ:Q426_05275 or paee:R70331_06225 or seu:SEQ_1278.
- Guanine + PRPP => PPi + H+ + GMP in the cytosol. Diphosphate 5-Phospho-Alpha-D-Ribosyltransferase (EC 2.4.2.22, 2.4.2.7, 2.4.2.8), encoded by syf:Synpcc7942_2454 or sez:Sez_0013 or pchi:PC41400_10305 or sez:Sez_1244 or sez:Sez_1035.
- 5-Amino-4-imidazolecarboxyamide + PRPP => AICAR + PPi + H+ in the cytosol. 1-(5'-Phosphoribosyl)-5-Amino-4-Imidazolecarboxamide:Pyrophosphate Phosphoribosyltransferase (EC 2.4.2.7), encoded by syf:Synpcc7942_2454 or sez:Sez_1244.
- ATP => cAMP + PPi + H+ in the cytosol. Adenylate Cyclase, Nucleus (EC 4.6.1.1), encoded by bof:FQV39_14950 or magq:MGMAQ_1182 or lfs:HFV01_24045 or aba:Acid345_2395 or ter:Tery_3412.
- GTP => cGMP + PPi + H+ in the cytosol. Guanylate Cyclase, Nucleus (EC 4.6.1.1, 4.6.1.2), encoded by bof:FQV39_14950 or magq:MGMAQ_1182 or lfs:HFV01_24045 or aba:Acid345_2395 or ter:Tery_3412.
- HYXN + PRPP => PPi + H+ + IMP in the cytosol. Hypoxanthine Phosphoribosyltransferase (EC 2.4.2.8), encoded by sez:Sez_0013.
- XAN + PRPP => PPi + H+ + XMP in the cytosol. Xmp:Pyrophosphate Phosphoribosyltransferase (EC 2.4.2.22, 2.4.2.8), encoded by sez:Sez_0013 or pchi:PC41400_10305 or sez:Sez_1035.
- H2O + ATP => ADP + Phosphate + H+ in the cytosol. 3.6.4.9-RXN (EC 3.6.1.15, 3.6.1.3, 3.6.1.5), encoded by seu:SEQ_0522 or saf:SULAZ_1426.
- 5'-Phosphoribosyl-4-carboxy-5-aminoimidazole => 5-phosphoribosyl-5-carboxyaminoimidazole + H+ in the cytosol. 5-carboxyamino-1-(5-phospho-D-ribosyl)imidazole carboxymutase (EC 5.4.99.18), encoded by sez:Sez_0031.
- ADP + 2 H+ + Carbamoylphosphate => ATP + CO2 + NH3 in the cytosol. ATP:carbamate phosphotransferase (EC 2.7.2.2), encoded by seq:SZO_14190.
- ATP + IDP <=> ADP + ITP in the cytosol. ATP:IDP phosphotransferase (EC 2.7.4.6), encoded by sez:Sez_1070.
- ITP + H2O => PPi + 2 H+ + IMP in the cytosol. Inosine 5'-triphosphate pyrophosphohydrolase (EC 3.6.1.-, 3.6.1.19, 3.6.1.8), encoded by sez:Sez_1646 or ntr:B0W44_04475.
- =>. ATP:ADP phosphatransferase, encoded by sez:Sez_1070. Closed in the default model.
- ATP + GDP <=> ADP + GTP in the cytosol. Gdp Phosphotransferase (EC 2.7.4.6), encoded by sez:Sez_1070.
- dIDP + ATP <=> dITP + ADP in the cytosol. Atp:Didp Phosphotransferase (EC 2.7.4.6), encoded by sez:Sez_1070.
- dITP + H2O => dIMP + PPi + 2 H+ in the cytosol. 2'-Deoxyinosine-5'-triphosphate pyrophosphohydrolase (EC 3.6.1.-, 3.6.1.19), encoded by sez:Sez_1646 or ntr:B0W44_04475.
- ADPribose + H2O => AMP + 2 H+ + ribose-5-phosphate in the cytosol. Adp-Ribose Pyrophosphatase (EC 3.6.1.-, 3.6.1.13, 3.6.1.21), encoded by sez:Sez_1473.
- H2O + L-Glutamine + PRPP => 5-Phosphoribosylamine + PPi + L-Glutamate + H+ in the cytosol. Glutamine Ribosylpyrophosphate 5-Phosphate Amidotransferase (EC 2.4.2.14), encoded by sezo:SeseC_00030.
- ATP + Glycine + 5-Phosphoribosylamine => ADP + Phosphate + H+ + GAR in the cytosol. Phosphoribosylglycinamide Synthetase (EC 6.3.4.13), encoded by seq:SZO_00320.
- Guanine + deoxyribose-1-phosphate => Phosphate + Deoxyguanosine in the cytosol. Deoxyguanosine:orthophosphate ribosyltransferase (EC 2.4.2.1, 2.4.2.4), encoded by seq:SZO_08090.
- HYXN + deoxyribose-1-phosphate => Phosphate + Deoxyinosine in the cytosol. Deoxyinosine:orthophosphate ribosyltransferase (EC 2.4.2.1, 2.4.2.4), encoded by seq:SZO_08090.
- ATP + AMP + H+ <=> 2 ADP in the cytosol. Adenylokinase (EC 2.7.4.3), encoded by seq:SZO_00710.